NAD Metabolism in an organism or community that the file does not name
Subsystem of SRR9205666.asm1 (Gibbons-Lab/2021_microbiome_course_data), a genome-scale metabolic model of an organism or community that the file does not name. It holds 7 reactions and 4 genes.
The model file names no subsystems; reactions are grouped by the subsystem or pathway that their identifiers have in BiGG, VMH, KEGG or MetaCyc, so a group may be only a fragment of its pathway.

1. Deamino-NAD+ nucleotidohydrolase, EC 3.6.1.22, 3.6.1.9
   Deamino-NAD+ + H2O => AMP + 2 H+ + Nicotinate D-ribonucleotide  (cytosol)
   Genes: k141_97_48

2. 5'-nucleotidase, EC 3.1.3.-, 3.1.3.5
   H2O + Nicotinate D-ribonucleotide => Nicotinate D-ribonucleoside + Phosphate  (cytosol)
   Genes: k141_59_68

3. Nicotinate-mononucleotide adenylyltransferase, EC 6.3.5.1
   ATP + Deamino-NAD+ + L-Glutamine + H2O => AMP + L-Glutamate + H+ + NAD+ + Diphosphate  (cytosol)
   Genes: k141_37_34

4. Nicotinamide ribonucleotide phosphohydrolase, EC 3.1.3.-, 3.1.3.5
   H2O + NMN => Phosphate + N Ribosylnicotinamide  (cytosol)
   Genes: k141_59_68

5. Purine nucleoside phosphorylase, EC 2.4.2.1
   Phosphate + N Ribosylnicotinamide <=> H+ + Nicotinamide + Alpha-D-Ribose 1-phosphate  (cytosol)
   Genes: k141_100_143

6. NMN synthetase, EC 2.4.2.12
   H+ + Nicotinamide + 5-Phospho-alpha-D-ribose 1-diphosphate => NMN + Diphosphate  (cytosol)

7. Nucleotide phosphatase, EC 2.4.2.1
   H+ + Nicotinate + Alpha-D-Ribose 1-phosphate => Nicotinate D-ribonucleoside + Phosphate  (cytosol)
   Genes: k141_100_143

Genes: k141_97_48, k141_37_34, k141_59_68, k141_100_143